Propanoate metabolism in Helicobacter pylori NQ4060
Subsystem of AGORA2 Helicobacter pylori NQ4060, a genome-scale metabolic model of Helicobacter pylori NQ4060, version 2.01. It holds 6 reactions and 8 genes.
Reactions are grouped by the subsystem they have in other AGORA2 strains.

- ATP + H+ + Isobutyrate, 2-Methylpropanoate <-> 2-Methylpropanoyl phosphate + ADP in the cytoplasm. ATP:branched-chain-fatty-acid 1-phosphotransferase, encoded by WP_000909674.1.
- H2O + (S)-methylmalonyl-CoA(5-) <-> Methylmalonate + CoA + H+ in the cytoplasm. (S)-Methylmalonyl-CoA hydrolase, encoded by HPNQ4060_RS07450.
- CoA + 3-oxopropanoate + NADP+ <-> H+ + Malonyl-CoA + NADPH in the cytoplasm. 3-Oxopropanoate:NADP+ oxidoreductase (decarboxylating, CoA-acetylating), encoded by WP_000860948.1 or HPNQ4060_RS03930.
- Malonyl-CoA + Pyruvate <-> Acetyl-CoA + Oxaloacetate in the cytoplasm. Malonyl CoA pyruvate carboxytransferase, encoded by WP_001124574.1 or HPNQ4060_RS03060.
- (S)-methylmalonyl-CoA(5-) + Pyruvate <-> Oxaloacetate + Propanoyl-CoA in the cytoplasm. S 2 Methyl 3 oxopropanoyl CoA pyruvate carboxyltransferase, encoded by WP_001124574.1 or HPNQ4060_RS03060.
- ADP + Propanoyl phosphate <-> ATP + Propionate in the cytoplasm. Propionate kinase (EC 2.7.2.1), encoded by WP_000404811.1 or HPNQ4060_RS03570.

Genes: WP_000909674.1, WP_001124574.1, HPNQ4060_RS03060, HPNQ4060_RS07450, WP_000860948.1, HPNQ4060_RS03930, WP_000404811.1, HPNQ4060_RS03570